AGORA2 Bacteroides sp 20 3: Nucleotide interconversion
Organism: Bacteroides sp 20 3
68 reactions and 35 genes.

- 2,3-cyclic UMP(1-) + H2O → 3-UMP(2-) + H+ in the cytosol. 2,3-Cyclic UMP 3-nucleotidohydrolase (EC 3.1.4.16), encoded by 469591.4.peg.1731 or 469591.4.peg.2259. MetaNetX MNXR34.
- 2,3-Cyclic CMP + H2O → 3-cmp + H+ in the cytosol. 2,3-Cyclic CMP 3-nucleotidohydrolase (EC 3.1.4.16), encoded by 469591.4.peg.1731 or 469591.4.peg.2259. MetaNetX MNXR35.
- 2,3-Cyclic AMP + H2O → 3-AMP(2-) + H+ in the cytosol. 2,3-Cyclic AMP 3-nucleotidohydrolase (EC 3.1.4.16), encoded by 469591.4.peg.1731 or 469591.4.peg.2259. MetaNetX MNXR36.
- 2,3-Cyclic GMP + H2O → 3-GMP + H+ in the cytosol. 2,3-Cyclic GMP 3-nucleotidohydrolase (EC 3.1.4.16), encoded by 469591.4.peg.1731 or 469591.4.peg.2259. MetaNetX MNXR37.
- AMP + ATP ⇌ 2 ADP in the cytosol. Adenylate Kinase (EC 2.7.4.3), encoded by 469591.4.1843_17.peg. Rhea 12976; KEGG R00127; MetaNetX MNXR95450.
- AMP + GTP ⇌ ADP + GDP in the cytosol. Adentylate Kinase (GTP) (EC 2.7.4.10, 2.7.4.4), encoded by 469591.4.1843_17.peg. MetaNetX MNXR95452.
- Adenylylselenate + ATP → 3-Phosphoadenylylselenate + ADP + H+ in the cytosol. Adenylyl-Selenate Kinase (EC 2.7.1.25), encoded by 469591.4.peg.2999. MetaNetX MNXR68294.
- L-aspartate + GTP + IMP → N6-(1,2-Dicarboxyethyl)-AMP + GDP + 2 H+ + phosphate in the cytosol. Adenylosuccinate Synthase (EC 6.3.4.4), encoded by 469591.4.875.peg. Rhea 15756; KEGG R01135; MetaNetX MNXR95495.
- AMP + H2O → Adenine + alpha-D-Ribose 5-phosphate in the cytosol. AMP nucleosidase (EC 3.2.2.4), encoded by 469591.4.peg.2643. MetaNetX MNXR68363.
- Adenine + H2O + H+ → Hypoxanthine + Ammonium in the cytosol. adenine deaminase (EC 3.5.4.2), encoded by 469591.4.peg.4210. Rhea 23691; KEGG R01244; MetaNetX MNXR95443.
- Adenosine + phosphate ⇌ Adenine + alpha-D-Ribose 1-phosphate in the cytosol. Purine-Nucleoside Phosphorylase (Adenosine) (EC 2.4.2.1), encoded by 469591.4.peg.2671 or 469591.4.peg.3992. Rhea 27645; KEGG R01561; MetaNetX MNXR103343.
- phosphate + xanthosine ⇌ alpha-D-Ribose 1-phosphate + Xanthine in the cytosol. Purine-Nucleoside Phosphorylase (Xanthosine) (EC 2.4.2.-, 2.4.2.1), encoded by 469591.4.peg.2671 or 469591.4.peg.3992. Rhea 27641; KEGG R02297; MetaNetX MNXR103349.
- H2O + adenosine 3,5-bismonophosphate(4-) → AMP + phosphate in the cytosol. 3, 5-Bisphosphate Nucleotidase (EC 3.1.3.7, 3.1.3.97), encoded by 469591.4.peg.3001. Rhea 10043; KEGG R00188; MetaNetX MNXR96321.
- ATP + Cytidine → ADP + CMP + H+ in the cytosol. ATPcytidine 5-Phosphotransferase (EC 2.7.1.213, 2.7.1.48), encoded by 469591.4.peg.143 or 469591.4.peg.2981. Rhea 24677; KEGG R00513; MetaNetX MNXR97041.
- Cytidine + GTP → CMP + GDP + H+ in the cytosol. cytidine kinase (GTP) (EC 2.7.1.213, 2.7.1.48), encoded by 469591.4.peg.143 or 469591.4.peg.2981. Rhea 28165; KEGG R00517; MetaNetX MNXR97042.
- ATP + CMP ⇌ ADP + CDP in the cytosol. Cytidylate Kinase (CMP) (EC 2.7.4.14, 2.7.4.25), encoded by 469591.4.peg.1685 or 469591.4.peg.834. Rhea 11603; KEGG R00512; MetaNetX MNXR97047.
- AMP + CTP ⇌ ADP + CDP in the cytosol. adenylate kinase (CTP), encoded by 469591.4.1843_17.peg.
- ATP + CDP ⇌ ADP + CTP in the cytosol. Nucleoside-Diphosphate Kinase (ATP:CDP) (EC 2.7.4.6), encoded by 469591.4.peg.2099. Rhea 25240; KEGG R00570; MetaNetX MNXR101936.
- CTP + H2O + H+ → Ammonium + UTP in the cytosol. dCTP deaminase (EC 3.5.4.13), encoded by 469591.4.peg.4685. MetaNetX MNXR82167.
- ATP + Ammonium + UTP → ADP + CTP + 2 H+ + phosphate in the cytosol. CTP Synthase (NH3) (EC 6.3.4.2), encoded by 469591.4.peg.3595. Rhea 16600; KEGG R00571; MetaNetX MNXR96944.
- CTP + Reduced thioredoxin → dCTP + H2O + Oxidized thioredoxin in the cytosol. ribonucleoside-triphosphate reductase (CTP) (EC 1.17.4.2), encoded by 469591.4.peg.433. KEGG R02022; MetaNetX MNXR104076.
- AMP + dCTP ⇌ ADP + dCDP in the cytosol. adenylate kinase (dCTP), encoded by 469591.4.1843_17.peg.
- ATP + dCMP ⇌ ADP + dCDP in the cytosol. Cytidylate Kinase (dCMP) (EC 2.7.4.13, 2.7.4.14, 2.7.4.25), encoded by 469591.4.peg.1685 or 469591.4.peg.834. Rhea 25097; KEGG R01665; MetaNetX MNXR97053.
- ATP + dCDP ⇌ ADP + dCTP in the cytosol. Nucleoside-Diphosphate Kinase (ATP:dCDP) (EC 2.7.4.6), encoded by 469591.4.peg.2099. Rhea 27681; KEGG R02326; MetaNetX MNXR101939.
- dCTP + H2O + H+ → dUTP + Ammonium in the cytosol. dCTP deaminase (EC 3.5.4.13), encoded by 469591.4.peg.4685. Rhea 22683; KEGG R02325; MetaNetX MNXR97201.
- AMP + dUTP ⇌ ADP + dUDP in the cytosol. adenylate kinase (dUTP), encoded by 469591.4.1843_17.peg.
- ATP + dUDP ⇌ ADP + dUTP in the cytosol. Nucleoside-Diphosphate Kinase (ATP:dUDP) (EC 2.7.4.6), encoded by 469591.4.peg.2099. Rhea 28585; KEGG R02331; MetaNetX MNXR101938.
- ATP + dUMP ⇌ ADP + dUDP in the cytosol. ATP:dUMP Phosphotransferase (EC 3.2.1.18), encoded by 469591.4.peg.247. MetaNetX MNXR70065.
- Cytidine + UTP → CMP + H+ + UDP in the cytosol. UTPcytidine 5-phosphotransferase (EC 2.7.1.48), encoded by 469591.4.peg.143 or 469591.4.peg.2981. MetaNetX MNXR73672.
- ATP + UDP ⇌ ADP + UTP in the cytosol. Nucleoside-Diphosphate Kinase (ATP:UDP) (EC 2.7.4.6), encoded by 469591.4.2099_16.peg. Rhea 25101; KEGG R00156; MetaNetX MNXR101935.
- Reduced thioredoxin + UTP → dUTP + H2O + Oxidized thioredoxin in the cytosol. ribonucleoside-triphosphate reductase (UTP) (EC 1.17.4.2), encoded by 469591.4.peg.433. KEGG R02023; MetaNetX MNXR104079.
- AMP + UTP ⇌ ADP + UDP in the cytosol. Uridine triphosphate:AMP phosphotransferase (EC 2.7.4.10), encoded by 469591.4.1843_17.peg. MetaNetX MNXR73615.
- ATP + dGMP ⇌ ADP + dGDP in the cytosol. Deoxyguanylate Kinase (dGMP:ATP) (EC 2.7.4.12, 2.7.4.13, 2.7.4.8), encoded by 469591.4.peg.1075. Rhea 12700; KEGG R02090; MetaNetX MNXR97320.
- AMP + dGTP ⇌ ADP + dGDP in the cytosol. adenylate kinase (dGTP), encoded by 469591.4.1843_17.peg.
- ATP + dGDP ⇌ ADP + dGTP in the cytosol. Nucleoside-Diphosphate Kinase (ATP:dGDP) (EC 2.7.4.6), encoded by 469591.4.peg.2099. Rhea 27693; KEGG R01857; MetaNetX MNXR96118.
- dGTP + H2O → Deoxyguanosine + triphosphate(5-) in the cytosol. Nucleoside triphosphate tripolyhydrolase (EC 3.1.5.1), encoded by 469591.4.peg.254. MetaNetX MNXR69563.
- AMP + triphosphate(5-) ⇌ ADP + Diphosphate in the cytosol. adenylate kinase (Inorganic triphosphate) (EC 2.7.4.3), encoded by 469591.4.peg.1843. MetaNetX MNXR480.
- ATP + Deoxyuridine → ADP + dUMP + H+ in the cytosol. Deoxyuridine Kinase (ATP:Deoxyuridine) (EC 2.7.1.145, 2.7.1.21), encoded by 469591.4.peg.3086. Rhea 28209; KEGG R02099; MetaNetX MNXR97817.
- dUMP + 5,10-Methylenetetrahydrofolate → 7,8-Dihydrofolate + dTMP in the cytosol. Thymidylate Synthase (EC 2.1.1.45), encoded by 469591.4.844_20.peg. KEGG R02101; MetaNetX MNXR104889.
- ATP + dTMP → ADP + dTDP in the cytosol. DTMP Kinase (EC 2.7.4.12, 2.7.4.13, 2.7.4.9), no gene assigned. Rhea 13520; KEGG R02094; MetaNetX MNXR97804.
- AMP + dTTP ⇌ ADP + dTDP in the cytosol. adenylate kinase (dTTP), encoded by 469591.4.1843_17.peg.
- ATP + dTDP ⇌ ADP + dTTP in the cytosol. Nucleoside-Diphosphate Kinase (ATP:dTDP) (EC 2.7.4.6), encoded by 469591.4.peg.2099. Rhea 27685; KEGG R02093; MetaNetX MNXR101937.
- Deoxyuridine + phosphate ⇌ 2-Deoxy-D-ribose 1-phosphate + uracil in the cytosol. Deoxyuridine Phosphorylase (EC 2.4.2.1, 2.4.2.2, 2.4.2.3, 2.4.2.4), encoded by 469591.4.peg.2671 or 469591.4.peg.3992. Rhea 22827; KEGG R02484; MetaNetX MNXR97818.
- H2O + IMP + NAD+ → H+ + NADH + Xanthosine 5-phosphate in the cytosol. IMP Dehydrogenase (EC 1.1.1.205), encoded by 469591.4.1764_19.peg or 469591.4.1765_19.peg or 469591.4.2212_19.peg. Rhea 11711; KEGG R01130; MetaNetX MNXR100830.
- ATP + L-glutamine + H2O + Xanthosine 5-phosphate → AMP + L-glutamate + GMP + 2 H+ + Diphosphate in the cytosol. GMP Synthase (EC 6.3.5.2), encoded by 469591.4.1457_17.peg or 469591.4.4507_17.peg. Rhea 11683; KEGG R01231; MetaNetX MNXR100384.
- ATP + GMP ⇌ ADP + GDP in the cytosol. Guanylate Kinase (GMP:ATP) (EC 2.7.4.8), encoded by 469591.4.peg.1075. Rhea 20783; KEGG R00332; MetaNetX MNXR100144.
- dATP + GMP ⇌ dADP + GDP in the cytosol. guanylate kinase (GMPdATP) (EC 2.7.4.8), encoded by 469591.4.peg.1075. MetaNetX MNXR69139.
- AMP + dATP ⇌ ADP + dADP in the cytosol. adenylate kinase (dATP), encoded by 469591.4.1843_17.peg.
- ATP + dADP ⇌ ADP + dATP in the cytosol. Nucleoside-Diphosphate Kinase (ATP:dADP) (EC 2.7.4.6), encoded by 469591.4.peg.2099. Rhea 27677; KEGG R01137; MetaNetX MNXR101940.
- ATP + dAMP(2-) ⇌ ADP + dADP in the cytosol. ATP:AMP Phosphotransferase Ec:2.7.4.11, encoded by 469591.4.peg.1843. MetaNetX MNXR68634.
- GMP + H2O → Guanosine + phosphate in the cytosol. 5-Nucleotidase (GMP) (EC 3.1.3.5), encoded by 469591.4.peg.1731 or 469591.4.peg.2259. Rhea 27717; KEGG R01227; MetaNetX MNXR100381.
- Guanosine + H2O → Guanine + D-ribose in the cytosol. Guanosine ribohydrolase (EC 3.2.2.1), encoded by 469591.4.peg.1642. MetaNetX MNXR69180.
- H2O + Xanthosine 5-phosphate → phosphate + xanthosine in the cytosol. 5-Nucleotidase (XMP) (EC 3.1.3.5), encoded by 469591.4.peg.1731 or 469591.4.peg.2259. Rhea 28533; KEGG R02719; MetaNetX MNXR102029.
- H2O + xanthosine → D-ribose + Xanthine in the cytosol. Xanthosine hydrolase (EC 3.2.2.8), encoded by 469591.4.peg.1642. MetaNetX MNXR70077.
- H2O + Inosine → Hypoxanthine + D-ribose in the cytosol. Inosine hydrolase (EC 3.2.2.8), encoded by 469591.4.peg.1642. MetaNetX MNXR69281.
- ATP + GDP ⇌ ADP + GTP in the cytosol. Nucleoside-Diphosphate Kinase (ATP:GDP) (EC 2.7.4.6), encoded by 469591.4.peg.2099. Rhea 27689; KEGG R00330; MetaNetX MNXR96119.
- dAMP(2-) + H2O → 2-deoxyadenosine + phosphate in the cytosol. 5-Nucleotidase (dAMP) (EC 3.1.3.5, 3.1.3.89), encoded by 469591.4.peg.1731 or 469591.4.peg.2259. Rhea 29374; KEGG R02088; MetaNetX MNXR102036.
- AMP + H2O → Adenosine + phosphate in the cytosol. 5-Nucleotidase (AMP) (EC 3.1.3.5), encoded by 469591.4.peg.1731 or 469591.4.peg.2259. Rhea 29378; KEGG R00183; MetaNetX MNXR102037.
- dGMP + H2O → Deoxyguanosine + phosphate in the cytosol. 5-Nucleotidase (dGMP) (EC 3.1.3.5, 3.1.3.89), encoded by 469591.4.peg.1731 or 469591.4.peg.2259. Rhea 29382; KEGG R01968; MetaNetX MNXR102038.
- H2O + Guanosine 3,5-bis(diphosphate) → GDP + Diphosphate in the cytosol. guanosine-3,5-bis(diphosphate) 3-diphosphatase (EC 3.1.7.2), encoded by 469591.4.peg.3342. MetaNetX MNXR69771.
- ATP + Reduced thioredoxin → dATP + H2O + Oxidized thioredoxin in the cytosol. ribonucleoside-triphosphate reductase (ATP) (EC 1.17.4.2), encoded by 469591.4.peg.433. KEGG R02014; MetaNetX MNXR104070.
- GTP + Reduced thioredoxin → dGTP + H2O + Oxidized thioredoxin in the cytosol. ribonucleoside-triphosphate reductase (GTP) (EC 1.17.4.2), encoded by 469591.4.peg.433. KEGG R02020; MetaNetX MNXR104073.
- ATP + H+ + sulfate → 5-adenylyl sulfate(2-) + Diphosphate in the cytosol. Sulfate Adenylyltransferase (EC 2.7.7.4), encoded by 469591.4.2996_9.peg or 469591.4.2997_10.peg. KEGG R00529; MetaNetX MNXR104240.
- 5-adenylyl sulfate(2-) + ATP → ADP + H+ + Phosphoadenosine phosphosulfate in the cytosol. Adenylyl-Sulfate Kinase (EC 2.7.1.25), encoded by 469591.4.2999.peg. Rhea 24155; KEGG R00509; MetaNetX MNXR95159.
- ATP + Thymidine → ADP + dTMP + H+ in the cytosol. Thymidine Kinase (ATP:Thymidine) (EC 2.7.1.145, 2.7.1.21), encoded by 469591.4.peg.3086. KEGG R01567; MetaNetX MNXR104885.
- ATP + UMP ⇌ ADP + UDP in the cytosol. UMP Kinase (EC 2.7.4.14, 2.7.4.22, 2.7.4.4), encoded by 469591.4.peg.247. KEGG R00158; MetaNetX MNXR105118.
- Cytidine + ITP(3-) → CMP + H+ + IDP(3-) in the cytosol. ITPcytidine 5-phosphotransferase (EC 2.7.4.14), encoded by 469591.4.peg.1685 or 469591.4.peg.834. MetaNetX MNXR73711.
- ATP + IDP(3-) ⇌ ADP + ITP(3-) in the cytosol. Nucleoside-Diphosphate Kinase (ATP:IDP) (EC 2.7.4.6), encoded by 469591.4.peg.2099. Rhea 30350; KEGG R00722; MetaNetX MNXR101941.